Carotenoid biosynthesis in Oligella ureolytica DSM 18253
Subsystem of 1122619.3 (emmamglass/ProbioticsAndWomensHealth), a genome-scale metabolic model of Oligella ureolytica DSM 18253. It holds 3 reactions and 1 gene.
The model file names no subsystems; reactions are grouped by the subsystem or pathway that their identifiers have in BiGG, VMH, KEGG or MetaCyc, so a group may be only a fragment of its pathway.
The model names genes by KEGG entries, such as our:CEQ07_07420. These are probably homologs, not this organism's own genes.

1. Prephytoene-Diphosphate Synthase (rxn27520_c), EC 2.5.1.32, 2.5.1.99
   2 Geranylgeranyl diphosphate → PPi + H+ + Prephytoene diphosphate  (cytosol)
   Genes: our:CEQ07_07420

2. Prephytoene-Diphosphate Synthase (rxn28890_c), EC 2.5.1.32
   Prephytoene diphosphate ⇌ 15-cis-Phytoene + PPi + H+  (cytosol)
   Genes: our:CEQ07_07420

3. PSase (rxn28382_c), EC 2.5.1.32
   Prephytoene diphosphate ⇌ Phytoene + PPi + H+  (cytosol)
   Genes: our:CEQ07_07420